A KEGG organism pathway
Organism: Pseudomonas aeruginosa LES431 (Prokaryotes > Bacteria > other Gammaproteobacteria > Pseudomonas) (part 2 of 10)
The steps and any description are KEGG's general ones. This genome's genes are matched to them by orthology.

## Reaction sequence 5
Step 5: 2-(Formamido)-N1-(5'-phosphoribosyl)acetamidine <=> Aminoimidazole ribotide. ATP + 2-(Formamido)-N1-(5'-phosphoribosyl)acetamidine <=> ADP + Orthophosphate + Aminoimidazole ribotide (R04208, EC 6.3.3.1). Catalysed by phosphoribosylformylglycinamidine cyclo-ligase: T223_22325.
Step 6: Aminoimidazole ribotide <=> 5-Carboxyamino-1-(5-phospho-D-ribosyl)imidazole. ATP + Aminoimidazole ribotide + HCO3- <=> ADP + Orthophosphate + 5-Carboxyamino-1-(5-phospho-D-ribosyl)imidazole (R07404, EC 6.3.4.18). Catalysed by 5-(carboxyamino)imidazole ribonucleotide synthase: T223_29770.
Step 7: 5-Carboxyamino-1-(5-phospho-D-ribosyl)imidazole <=> 1-(5-Phospho-D-ribosyl)-5-amino-4-imidazolecarboxylate (R07405, EC 5.4.99.18). Catalysed by 5-(carboxyamino)imidazole ribonucleotide mutase: T223_29775.
Step 8: 1-(5-Phospho-D-ribosyl)-5-amino-4-imidazolecarboxylate <=> 1-(5'-Phosphoribosyl)-5-amino-4-(N-succinocarboxamide)-imidazole. ATP + 1-(5-Phospho-D-ribosyl)-5-amino-4-imidazolecarboxylate + L-Aspartate <=> ADP + Orthophosphate + 1-(5'-Phosphoribosyl)-5-amino-4-(N-succinocarboxamide)-imidazole (R04591, EC 6.3.2.6). Catalysed by phosphoribosylaminoimidazole-succinocarboxamide synthase: T223_22030.
Step 9: 1-(5'-Phosphoribosyl)-5-amino-4-(N-succinocarboxamide)-imidazole <=> 1-(5'-Phosphoribosyl)-5-amino-4-imidazolecarboxamide. 1-(5'-Phosphoribosyl)-5-amino-4-(N-succinocarboxamide)-imidazole <=> Fumarate + 1-(5'-Phosphoribosyl)-5-amino-4-imidazolecarboxamide (R04559, EC 4.3.2.2). Catalysed by adenylosuccinate lyase: T223_12610.
Step 10: 1-(5'-Phosphoribosyl)-5-amino-4-imidazolecarboxamide <=> 1-(5'-Phosphoribosyl)-5-formamido-4-imidazolecarboxamide. 10-Formyltetrahydrofolate + 1-(5'-Phosphoribosyl)-5-amino-4-imidazolecarboxamide <=> Tetrahydrofolate + 1-(5'-Phosphoribosyl)-5-formamido-4-imidazolecarboxamide (R04560, EC 2.1.2.3). Catalysed by phosphoribosylaminoimidazolecarboxamide formyltransferase / IMP cyclohydrolase: purH (T223_26825).
Step 11: 1-(5'-Phosphoribosyl)-5-formamido-4-imidazolecarboxamide <=> IMP. IMP + H2O <=> 1-(5'-Phosphoribosyl)-5-formamido-4-imidazolecarboxamide (R01127, EC 3.5.4.10). Catalysed by phosphoribosylaminoimidazolecarboxamide formyltransferase / IMP cyclohydrolase: purH.

## Reaction sequence 6
Step 1: Pyruvate <=> (S)-2-Acetolactate. (S)-2-Acetolactate + CO2 <=> 2 Pyruvate (R00226, EC 2.2.1.6). Catalysed by acetolactate synthase I/II/III large subunit: T223_03855, T223_16790, T223_20415, T223_25995; acetolactate synthase I/III small subunit: T223_25990.
Step 2: (S)-2-Acetolactate <=> 3-Hydroxy-3-methyl-2-oxobutanoic acid (R05071, EC 1.1.1.86). Catalysed by ketol-acid reductoisomerase: T223_25985.
Step 3: 3-Hydroxy-3-methyl-2-oxobutanoic acid => (R)-2,3-Dihydroxy-3-methylbutanoate. (R)-2,3-Dihydroxy-3-methylbutanoate + NADP+ <=> 3-Hydroxy-3-methyl-2-oxobutanoic acid + NADPH + H+ (R04440, EC 1.1.1.86). Catalysed by ketol-acid reductoisomerase: T223_25985.
Alternative to steps 2-3: (S)-2-Acetolactate => (R)-2,3-Dihydroxy-3-methylbutanoate. (R)-2,3-Dihydroxy-3-methylbutanoate + NADP+ <=> (S)-2-Acetolactate + NADPH + H+ (R04439, EC 1.1.1.86). Catalysed by ketol-acid reductoisomerase: T223_25985.
Step 4: (R)-2,3-Dihydroxy-3-methylbutanoate <=> 3-Methyl-2-oxobutanoic acid. (R)-2,3-Dihydroxy-3-methylbutanoate <=> 3-Methyl-2-oxobutanoic acid + H2O (R04441, EC 4.2.1.9). Catalysed by dihydroxy-acid dehydratase: T223_01780.
Step 5: 3-Methyl-2-oxobutanoic acid <=> L-Valine. L-Valine + 2-Oxoglutarate <=> 3-Methyl-2-oxobutanoic acid + L-Glutamate (R01214, EC 2.6.1.42). Catalysed by branched-chain amino acid aminotransferase: T223_27645.
Step 6: New starting compound: 2-Oxobutanoate <=> (S)-2-Aceto-2-hydroxybutanoate. Pyruvate + 2-Oxobutanoate <=> (S)-2-Aceto-2-hydroxybutanoate + CO2 (R08648, EC 2.2.1.6). Catalysed by acetolactate synthase I/II/III large subunit: T223_03855, T223_16790, T223_20415, T223_25995; acetolactate synthase I/III small subunit: T223_25990.
Step 7: (S)-2-Aceto-2-hydroxybutanoate <=> (R)-3-Hydroxy-3-methyl-2-oxopentanoate (R05069, EC 1.1.1.86). Catalysed by ketol-acid reductoisomerase: T223_25985.
Step 8: (R)-3-Hydroxy-3-methyl-2-oxopentanoate => (R)-2,3-Dihydroxy-3-methylpentanoate. (R)-2,3-Dihydroxy-3-methylpentanoate + NADP+ <=> (R)-3-Hydroxy-3-methyl-2-oxopentanoate + NADPH + H+ (R05068, EC 1.1.1.86). Catalysed by ketol-acid reductoisomerase: T223_25985.
Step 9: (R)-2,3-Dihydroxy-3-methylpentanoate <=> (S)-3-Methyl-2-oxopentanoic acid. (R)-2,3-Dihydroxy-3-methylpentanoate <=> (S)-3-Methyl-2-oxopentanoic acid + H2O (R05070, EC 4.2.1.9). Catalysed by dihydroxy-acid dehydratase: T223_01780.
Step 10: (S)-3-Methyl-2-oxopentanoic acid <=> L-Isoleucine. L-Isoleucine + 2-Oxoglutarate <=> (S)-3-Methyl-2-oxopentanoic acid + L-Glutamate (R02199, EC 2.6.1.42). Catalysed by branched-chain amino acid aminotransferase: T223_27645.

## Reaction sequence 7
Step 1: L-Glutamate <=> L-Glutamyl-tRNA(Glu). tRNA(Glu) + L-Glutamate + ATP <=> L-Glutamyl-tRNA(Glu) + Diphosphate + AMP (R05578, EC 6.1.1.17). Catalysed by glutamyl-tRNA synthetase: T223_09690.
Step 2: L-Glutamyl-tRNA(Glu) <=> (S)-4-Amino-5-oxopentanoate. L-Glutamyl-tRNA(Glu) + NADPH + H+ <=> (S)-4-Amino-5-oxopentanoate + tRNA(Glu) + NADP+ (R04109, EC 1.2.1.70). Catalysed by glutamyl-tRNA reductase: T223_25805.
Step 3: (S)-4-Amino-5-oxopentanoate <=> 5-Aminolevulinate. 5-Aminolevulinate <=> (S)-4-Amino-5-oxopentanoate (R02272, EC 5.4.3.8). Catalysed by glutamate-1-semialdehyde 2,1-aminomutase: T223_04340, T223_04890, T223_30275.
Step 4: 5-Aminolevulinate <=> Porphobilinogen. 2 5-Aminolevulinate <=> Porphobilinogen + 2 H2O (R00036, EC 4.2.1.24). Catalysed by porphobilinogen synthase: T223_28820.
Step 5: Porphobilinogen <=> Hydroxymethylbilane. 4 Porphobilinogen + H2O <=> Hydroxymethylbilane + 4 Ammonia (R00084, EC 2.5.1.61). Catalysed by hydroxymethylbilane synthase: T223_28910.
Step 6: Hydroxymethylbilane <=> Uroporphyrinogen III. Hydroxymethylbilane <=> Uroporphyrinogen III + H2O (R03165, EC 4.2.1.75). Catalysed by uroporphyrinogen-III synthase: T223_28905.
Step 7: Uroporphyrinogen III <=> Coproporphyrinogen III. Uroporphyrinogen III <=> Coproporphyrinogen III + 4 CO2 (R03197, EC 4.1.1.37). Catalysed by uroporphyrinogen decarboxylase: hemE (T223_27750).
Step 8: Coproporphyrinogen III <=> Protoporphyrinogen IX. Coproporphyrinogen III + Oxygen <=> Protoporphyrinogen IX + 2 CO2 + 2 H2O (R03220, EC 1.3.3.3). Catalysed by coproporphyrinogen III oxidase: T223_00120. Alternatively: Coproporphyrinogen III + 2 S-Adenosyl-L-methionine <=> Protoporphyrinogen IX + 2 CO2 + 2 L-Methionine + 2 5'-Deoxyadenosine (R06895, EC 1.3.98.3). Catalysed by oxygen-independent coproporphyrinogen III oxidase: T223_19355.
Step 9: Protoporphyrinogen IX <=> Protoporphyrin. Protoporphyrinogen IX + 3 Acceptor <=> Protoporphyrin + 3 Reduced acceptor (R12605, EC 1.3.99.-). Catalysed by protoporphyrinogen IX oxidase: T223_03265.
Step 10: Protoporphyrin <=> Heme. Protoporphyrin + Fe2+ <=> Heme + 2 H+ (R00310, EC 4.98.1.1). Catalysed by protoporphyrin/coproporphyrin ferrochelatase: T223_25750.

## Reaction sequence 8
Step 1: 5-Phospho-alpha-D-ribose 1-diphosphate <=> 1-(5-Phospho-D-ribosyl)-ATP. 1-(5-Phospho-D-ribosyl)-ATP + Diphosphate <=> ATP + 5-Phospho-alpha-D-ribose 1-diphosphate (R01071, EC 2.4.2.17). Catalysed by ATP phosphoribosyltransferase: hisG (T223_24660); ATP phosphoribosyltransferase regulatory subunit: hisZ (T223_27265).
Step 2: 1-(5-Phospho-D-ribosyl)-ATP <=> Phosphoribosyl-AMP. 1-(5-Phospho-D-ribosyl)-ATP + H2O <=> Phosphoribosyl-AMP + Diphosphate (R04035, EC 3.6.1.31). Catalysed by phosphoribosyl-ATP pyrophosphohydrolase: T223_27915.
Step 3: Phosphoribosyl-AMP <=> 5-(5-Phospho-D-ribosylaminoformimino)-1-(5-phosphoribosyl)-imidazole-4-carboxamide. Phosphoribosyl-AMP + H2O <=> 5-(5-Phospho-D-ribosylaminoformimino)-1-(5-phosphoribosyl)-imidazole-4-carboxamide (R04037, EC 3.5.4.19). Catalysed by phosphoribosyl-AMP cyclohydrolase: hisI (T223_27910).
Step 4: 5-(5-Phospho-D-ribosylaminoformimino)-1-(5-phosphoribosyl)-imidazole-4-carboxamide <=> N-(5'-Phospho-D-1'-ribulosylformimino)-5-amino-1-(5''-phospho-D-ribosyl)-4-imidazolecarboxamide (R04640, EC 5.3.1.16). Catalysed by phosphoribosylformimino-5-aminoimidazole carboxamide ribotide isomerase: T223_28280.
Step 5: N-(5'-Phospho-D-1'-ribulosylformimino)-5-amino-1-(5''-phospho-D-ribosyl)-4-imidazolecarboxamide <=> D-erythro-1-(Imidazol-4-yl)glycerol 3-phosphate. N-(5'-Phospho-D-1'-ribulosylformimino)-5-amino-1-(5''-phospho-D-ribosyl)-4-imidazolecarboxamide + L-Glutamine <=> D-erythro-1-(Imidazol-4-yl)glycerol 3-phosphate + 1-(5'-Phosphoribosyl)-5-amino-4-imidazolecarboxamide + L-Glutamate (R04558, EC 4.3.2.10). Catalysed by imidazole glycerol-phosphate synthase subunit HisF: T223_28275; imidazole glycerol-phosphate synthase subunit HisH: hisH (T223_28290).
Step 6: D-erythro-1-(Imidazol-4-yl)glycerol 3-phosphate <=> 3-(Imidazol-4-yl)-2-oxopropyl phosphate. D-erythro-1-(Imidazol-4-yl)glycerol 3-phosphate <=> 3-(Imidazol-4-yl)-2-oxopropyl phosphate + H2O (R03457, EC 4.2.1.19). Catalysed by imidazoleglycerol-phosphate dehydratase: hisB (T223_28295).
Step 7: 3-(Imidazol-4-yl)-2-oxopropyl phosphate <=> L-Histidinol phosphate. L-Histidinol phosphate + 2-Oxoglutarate <=> 3-(Imidazol-4-yl)-2-oxopropyl phosphate + L-Glutamate (R03243, EC 2.6.1.9). Catalysed by histidinol-phosphate aminotransferase: T223_09560, T223_14185, T223_24650.
Step 8: L-Histidinol phosphate <=> L-Histidinol. L-Histidinol phosphate + H2O <=> L-Histidinol + Orthophosphate (R03013, EC 3.1.3.15). Catalysed by histidinol-phosphatase: T223_01690, T223_21345.
Step 9: L-Histidinol <=> L-Histidinal. L-Histidinol + NAD+ <=> L-Histidinal + NADH + H+ (R03012, EC 1.1.1.23). Catalysed by histidinol dehydrogenase: T223_24655.
Step 10: L-Histidinal <=> L-Histidine. L-Histidinal + H2O + NAD+ <=> L-Histidine + NADH + H+ (R01163, EC 1.1.1.23). Catalysed by histidinol dehydrogenase: T223_24655.

## Reaction sequence 9
Step 1: L-Aspartate <=> 4-Phospho-L-aspartate. ATP + L-Aspartate <=> ADP + 4-Phospho-L-aspartate (R00480, EC 2.7.2.4). Catalysed by aspartate kinase: T223_22555.
Step 2: 4-Phospho-L-aspartate <=> L-Aspartate 4-semialdehyde. L-Aspartate 4-semialdehyde + Orthophosphate + NADP+ <=> 4-Phospho-L-aspartate + NADPH + H+ (R02291, EC 1.2.1.11). Catalysed by aspartate-semialdehyde dehydrogenase: T223_09795.
Step 3: L-Aspartate 4-semialdehyde <=> (2S,4S)-4-Hydroxy-2,3,4,5-tetrahydrodipicolinate. L-Aspartate 4-semialdehyde + Pyruvate <=> (2S,4S)-4-Hydroxy-2,3,4,5-tetrahydrodipicolinate + H2O (R10147, EC 4.3.3.7). Catalysed by 4-hydroxy-tetrahydrodipicolinate synthase: T223_01105, T223_03815, T223_17565, T223_22045.
Step 4: (2S,4S)-4-Hydroxy-2,3,4,5-tetrahydrodipicolinate <=> 2,3,4,5-Tetrahydrodipicolinate. 2,3,4,5-Tetrahydrodipicolinate + NAD+ + H2O <=> (2S,4S)-4-Hydroxy-2,3,4,5-tetrahydrodipicolinate + NADH + H+ (R04198, EC 1.17.1.8). Catalysed by 4-hydroxy-tetrahydrodipicolinate reductase: T223_26330. Alternatively: 2,3,4,5-Tetrahydrodipicolinate + NADP+ + H2O <=> (2S,4S)-4-Hydroxy-2,3,4,5-tetrahydrodipicolinate + NADPH + H+ (R04199, EC 1.17.1.8). Catalysed by 4-hydroxy-tetrahydrodipicolinate reductase: T223_26330.
Step 5: 2,3,4,5-Tetrahydrodipicolinate <=> N-Succinyl-2-L-amino-6-oxoheptanedioate. Succinyl-CoA + 2,3,4,5-Tetrahydrodipicolinate + H2O <=> CoA + N-Succinyl-2-L-amino-6-oxoheptanedioate (R04365, EC 2.3.1.117). Catalysed by 2,3,4,5-tetrahydropyridine-2,6-dicarboxylate N-succinyltransferase: T223_06490.
Step 6: N-Succinyl-2-L-amino-6-oxoheptanedioate <=> N-Succinyl-LL-2,6-diaminoheptanedioate. N-Succinyl-LL-2,6-diaminoheptanedioate + 2-Oxoglutarate <=> N-Succinyl-2-L-amino-6-oxoheptanedioate + L-Glutamate (R04475, EC 2.6.1.17). Catalysed by acetylornithine/N-succinyldiaminopimelate aminotransferase: argD (T223_02685); N-succinyldiaminopimelate aminotransferase: T223_06830.
Step 7: N-Succinyl-LL-2,6-diaminoheptanedioate <=> LL-2,6-Diaminoheptanedioate. N-Succinyl-LL-2,6-diaminoheptanedioate + H2O <=> Succinate + LL-2,6-Diaminoheptanedioate (R02734, EC 3.5.1.18). Catalysed by succinyl-diaminopimelate desuccinylase: T223_21255.
Step 8: LL-2,6-Diaminoheptanedioate <=> meso-2,6-Diaminoheptanedioate (R02735, EC 5.1.1.7). Catalysed by diaminopimelate epimerase: dapF (T223_29005).
Step 9: meso-2,6-Diaminoheptanedioate <=> L-Lysine. meso-2,6-Diaminoheptanedioate <=> L-Lysine + CO2 (R00451, EC 4.1.1.20). Catalysed by diaminopimelate decarboxylase: T223_29000.

## Reaction sequence 10
Step 1: Cob(II)yrinate a,c diamide <=> Adenosyl cobyrinate a,c diamide. 2 ATP + 2 Cob(II)yrinate a,c diamide + [Reduced NADPH---hemoprotein reductase] <=> 2 Triphosphate + 2 Adenosyl cobyrinate a,c diamide + [Oxidized NADPH---hemoprotein reductase] (R12184, EC 2.5.1.17). Catalysed by cob(I)alamin adenosyltransferase: T223_24405; cob(I)alamin adenosyltransferase: T223_20640.
Step 2: Adenosyl cobyrinate a,c diamide <=> Adenosyl cobyrinate hexaamide. Adenosyl cobyrinate a,c diamide + 4 L-Glutamine + 4 ATP + 4 H2O <=> Adenosyl cobyrinate hexaamide + 4 L-Glutamate + 4 Orthophosphate + 4 ADP (R05225, EC 6.3.5.10). Catalysed by adenosylcobyric acid synthase: T223_20615.
Step 3: Adenosyl cobyrinate hexaamide <=> Adenosyl cobinamide. ATP + Adenosyl cobyrinate hexaamide + (R)-1-Aminopropan-2-ol <=> ADP + Orthophosphate + Adenosyl cobinamide (R07302, EC 6.3.1.10). Catalysed by cobalamin biosynthesis protein CobC: T223_20620; adenosylcobinamide-phosphate synthase: T223_20625.
Step 4: Adenosyl cobinamide <=> Adenosyl cobinamide phosphate. Adenosyl cobinamide + ATP <=> Adenosyl cobinamide phosphate + ADP (R05221, EC 2.7.1.156). Catalysed by adenosylcobinamide kinase / adenosylcobinamide-phosphate guanylyltransferase: T223_20610. Alternatively: Adenosyl cobinamide + GTP <=> Adenosyl cobinamide phosphate + GDP (R06558, EC 2.7.1.156). Catalysed by adenosylcobinamide kinase / adenosylcobinamide-phosphate guanylyltransferase: T223_20610.
Alternative to steps 3-4: Adenosyl cobyrinate hexaamide <=> Adenosyl cobinamide phosphate. Adenosyl cobyrinate hexaamide + D-1-Aminopropan-2-ol O-phosphate + ATP <=> Adenosyl cobinamide phosphate + ADP + Orthophosphate (R06529, EC 6.3.1.10). Catalysed by cobalamin biosynthesis protein CobC: T223_20620; adenosylcobinamide-phosphate synthase: T223_20625.
Step 5: Adenosyl cobinamide phosphate <=> Adenosine-GDP-cobinamide. Adenosyl cobinamide phosphate + GTP <=> Adenosine-GDP-cobinamide + Diphosphate (R05222, EC 2.7.7.62). Catalysed by adenosylcobinamide kinase / adenosylcobinamide-phosphate guanylyltransferase: T223_20610.
Step 6: New starting compound: Dimethylbenzimidazole <=> N1-(5-Phospho-alpha-D-ribosyl)-5,6-dimethylbenzimidazole. Nicotinate D-ribonucleotide + Dimethylbenzimidazole <=> Nicotinate + N1-(5-Phospho-alpha-D-ribosyl)-5,6-dimethylbenzimidazole + H+ (R04148, EC 2.4.2.21). Catalysed by nicotinate-nucleotide--dimethylbenzimidazole phosphoribosyltransferase: T223_20605.
Step 7: N1-(5-Phospho-alpha-D-ribosyl)-5,6-dimethylbenzimidazole <=> alpha-Ribazole. N1-(5-Phospho-alpha-D-ribosyl)-5,6-dimethylbenzimidazole + H2O <=> alpha-Ribazole + Orthophosphate (R04594, EC 3.1.3.73). Catalysed by alpha-ribazole phosphatase: T223_20600.
Step 8: Adenosine-GDP-cobinamide + alpha-Ribazole <=> Cobamide coenzyme. Cobamide coenzyme + GMP <=> Adenosine-GDP-cobinamide + alpha-Ribazole (R05223, EC 2.7.8.26). Catalysed by adenosylcobinamide-GDP ribazoletransferase: T223_20595.

## Reaction sequence 11
Step 1: Malonyl-[acyl-carrier protein] <=> Malonyl-[acp] methyl ester. S-Adenosyl-L-methionine + Malonyl-[acyl-carrier protein] <=> S-Adenosyl-L-homocysteine + Malonyl-[acp] methyl ester (R09543, EC 2.1.1.197). Catalysed by malonyl-CoA O-methyltransferase: T223_02540.
Step 2: Malonyl-[acp] methyl ester <=> 3-Ketoglutaryl-[acp] methyl ester. Malonyl-[acp] methyl ester + Malonyl-[acyl-carrier protein] <=> 3-Ketoglutaryl-[acp] methyl ester + CO2 + Acyl-carrier protein (R10115, EC 2.3.1.179, 2.3.1.41). Catalysed by 3-oxoacyl-[acyl-carrier-protein] synthase I: T223_00510, T223_19030; 3-oxoacyl-[acyl-carrier-protein] synthase II: T223_10585, T223_19505.
Step 3: 3-Ketoglutaryl-[acp] methyl ester <=> 3-Hydroxyglutaryl-[acp] methyl ester. 3-Ketoglutaryl-[acp] methyl ester + NADPH + H+ <=> 3-Hydroxyglutaryl-[acp] methyl ester + NADP+ (R10116, EC 1.1.1.100). Catalysed by 3-oxoacyl-[acyl-carrier protein] reductase: T223_00920, T223_04335, fabG, T223_20150, T223_30280.
Step 4: 3-Hydroxyglutaryl-[acp] methyl ester <=> Enoylglutaryl-[acp] methyl ester. 3-Hydroxyglutaryl-[acp] methyl ester <=> Enoylglutaryl-[acp] methyl ester + H2O (R10117, EC 4.2.1.59). Catalysed by 3-hydroxyacyl-[acyl-carrier-protein] dehydratase: T223_06900.
Step 5: Enoylglutaryl-[acp] methyl ester <=> Glutaryl-[acp] methyl ester. Enoylglutaryl-[acp] methyl ester + NADPH + H+ <=> Glutaryl-[acp] methyl ester + NADP+ (R10118, EC 1.3.1.10). Catalysed by enoyl-[acyl-carrier protein] reductase I: T223_17985.
Step 6: Glutaryl-[acp] methyl ester <=> 3-Ketopimeloyl-[acp] methyl ester. Glutaryl-[acp] methyl ester + Malonyl-[acyl-carrier protein] <=> 3-Ketopimeloyl-[acp] methyl ester + CO2 + Acyl-carrier protein (R10119, EC 2.3.1.179, 2.3.1.41). Catalysed by 3-oxoacyl-[acyl-carrier-protein] synthase I: T223_00510, T223_19030; 3-oxoacyl-[acyl-carrier-protein] synthase II: T223_10585, T223_19505.
Step 7: 3-Ketopimeloyl-[acp] methyl ester <=> 3-Hydroxypimeloyl-[acp] methyl ester. 3-Ketopimeloyl-[acp] methyl ester + NADPH + H+ <=> 3-Hydroxypimeloyl-[acp] methyl ester + NADP+ (R10120, EC 1.1.1.100). Catalysed by 3-oxoacyl-[acyl-carrier protein] reductase: T223_00920, T223_04335, fabG, T223_20150, T223_30280.
Step 8: 3-Hydroxypimeloyl-[acp] methyl ester <=> Enoylpimeloyl-[acp] methyl ester. 3-Hydroxypimeloyl-[acp] methyl ester <=> Enoylpimeloyl-[acp] methyl ester + H2O (R10121, EC 4.2.1.59). Catalysed by 3-hydroxyacyl-[acyl-carrier-protein] dehydratase: T223_06900.
Step 9: Enoylpimeloyl-[acp] methyl ester <=> Pimeloyl-[acyl-carrier protein] methyl ester. Enoylpimeloyl-[acp] methyl ester + NADPH + H+ <=> Pimeloyl-[acyl-carrier protein] methyl ester + NADP+ (R10122, EC 1.3.1.10). Catalysed by enoyl-[acyl-carrier protein] reductase I: T223_17985.
Step 10: Pimeloyl-[acyl-carrier protein] methyl ester <=> Pimeloyl-[acyl-carrier protein]. Pimeloyl-[acyl-carrier protein] methyl ester + H2O <=> Pimeloyl-[acyl-carrier protein] + Methanol (R09725, EC 3.1.1.85). Catalysed by pimeloyl-[acyl-carrier protein] methyl ester esterase: T223_02535.

## Reaction sequence 12
Step 1: GTP <=> 2,5-Diamino-6-(5-phospho-D-ribosylamino)pyrimidin-4(3H)-one. GTP + 4 H2O <=> Formate + 2,5-Diamino-6-(5-phospho-D-ribosylamino)pyrimidin-4(3H)-one + 2 Orthophosphate (R00425, EC 3.5.4.25). Catalysed by GTP cyclohydrolase II: T223_04545; 3,4-dihydroxy 2-butanone 4-phosphate synthase / GTP cyclohydrolase II: T223_04510.
Step 2: 2,5-Diamino-6-(5-phospho-D-ribosylamino)pyrimidin-4(3H)-one <=> 5-Amino-6-(5'-phosphoribosylamino)uracil. 2,5-Diamino-6-(5-phospho-D-ribosylamino)pyrimidin-4(3H)-one + H2O <=> 5-Amino-6-(5'-phosphoribosylamino)uracil + Ammonia (R03459, EC 3.5.4.26). Catalysed by diaminohydroxyphosphoribosylaminopyrimidine deaminase / 5-amino-6-(5-phosphoribosylamino)uracil reductase: ribD (T223_04500).
Step 3: 5-Amino-6-(5'-phosphoribosylamino)uracil <=> 5-Amino-6-(5'-phospho-D-ribitylamino)uracil. 5-Amino-6-(5'-phospho-D-ribitylamino)uracil + NADP+ <=> 5-Amino-6-(5'-phosphoribosylamino)uracil + NADPH + H+ (R03458, EC 1.1.1.193). Catalysed by diaminohydroxyphosphoribosylaminopyrimidine deaminase / 5-amino-6-(5-phosphoribosylamino)uracil reductase: ribD.
Step 4: 5-Amino-6-(5'-phospho-D-ribitylamino)uracil <=> 5-Amino-6-(1-D-ribitylamino)uracil. 5-Amino-6-(5'-phospho-D-ribitylamino)uracil + H2O <=> 5-Amino-6-(1-D-ribitylamino)uracil + Orthophosphate (R07280, EC 3.1.3.104). Catalysed by FMN hydrolase / 5-amino-6-(5-phospho-D-ribitylamino)uracil phosphatase: T223_29020.
Step 5: New starting compound: D-Ribulose 5-phosphate <=> L-3,4-Dihydroxybutan-2-one 4-phosphate. D-Ribulose 5-phosphate <=> L-3,4-Dihydroxybutan-2-one 4-phosphate + Formate (R07281, EC 4.1.99.12). Catalysed by 3,4-dihydroxy 2-butanone 4-phosphate synthase / GTP cyclohydrolase II: T223_04510.
Step 6: 5-Amino-6-(1-D-ribitylamino)uracil + L-3,4-Dihydroxybutan-2-one 4-phosphate <=> 6,7-Dimethyl-8-(D-ribityl)lumazine. 5-Amino-6-(1-D-ribitylamino)uracil + L-3,4-Dihydroxybutan-2-one 4-phosphate <=> 6,7-Dimethyl-8-(D-ribityl)lumazine + 2 H2O + Orthophosphate (R04457, EC 2.5.1.78). Catalysed by 6,7-dimethyl-8-ribityllumazine synthase: ribH (T223_04515).
Step 7: 6,7-Dimethyl-8-(D-ribityl)lumazine <=> Riboflavin. 2 6,7-Dimethyl-8-(D-ribityl)lumazine <=> Riboflavin + 5-Amino-6-(1-D-ribitylamino)uracil (R00066, EC 2.5.1.9). Catalysed by riboflavin synthase: T223_04505.
Step 8: Riboflavin <=> FMN. ATP + Riboflavin <=> ADP + FMN (R00549, EC 2.7.1.26). Catalysed by riboflavin kinase / FMN adenylyltransferase: T223_25250.
Step 9: FMN <=> FAD. ATP + FMN <=> Diphosphate + FAD (R00161, EC 2.7.7.2). Catalysed by riboflavin kinase / FMN adenylyltransferase: T223_25250.

## Reaction sequence 13 (genes listed for only part of it)
Step 1: L-Methionine <=> S-Adenosyl-L-methionine. Orthophosphate + Diphosphate + S-Adenosyl-L-methionine <=> ATP + L-Methionine + H2O (R00177, EC 2.5.1.6). Catalysed by S-adenosylmethionine synthetase: T223_02765.
Step 2: S-Adenosyl-L-methionine <=> S-Adenosylmethioninamine. S-Adenosyl-L-methionine + H+ <=> S-Adenosylmethioninamine + CO2 (R00178, EC 4.1.1.50). Catalysed by S-adenosylmethionine decarboxylase: T223_03230, T223_26400.
Step 3: S-Adenosylmethioninamine <=> 5'-Methylthioadenosine. S-Adenosylmethioninamine + Putrescine <=> 5'-Methylthioadenosine + Spermidine (R01920, EC 2.5.1.16). Catalysed by spermidine synthase: T223_18625, T223_26405.
Step 4: 5'-Methylthioadenosine <=> 5-Methylthio-D-ribose. Reaction R01401. No gene is listed for this step.
Step 5: 5-Methylthio-D-ribose <=> S-Methyl-5-thio-D-ribose 1-phosphate. Reaction R04143. No gene is listed for this step.
Alternative to steps 4-5: 5'-Methylthioadenosine <=> S-Methyl-5-thio-D-ribose 1-phosphate. 5'-Methylthioadenosine + Orthophosphate <=> Adenine + S-Methyl-5-thio-D-ribose 1-phosphate (R01402, EC 2.4.2.28). Catalysed by purine-nucleoside/S-methyl-5'-thioadenosine phosphorylase / adenosine deaminase: T223_20155, T223_25155.
Step 6: S-Methyl-5-thio-D-ribose 1-phosphate <=> S-Methyl-5-thio-D-ribulose 1-phosphate (R04420, EC 5.3.1.23). Catalysed by methylthioribose-1-phosphate isomerase: T223_09540.
Step 7: S-Methyl-5-thio-D-ribulose 1-phosphate <=> 2,3-Diketo-5-methylthiopentyl-1-phosphate. S-Methyl-5-thio-D-ribulose 1-phosphate <=> 2,3-Diketo-5-methylthiopentyl-1-phosphate + H2O (R07392, EC 4.2.1.109). Catalysed by methylthioribulose-1-phosphate dehydratase: T223_18650.
Step 8: 2,3-Diketo-5-methylthiopentyl-1-phosphate <=> 2-Hydroxy-3-keto-5-methylthiopentenyl-1-phosphate. Reaction R07393. No gene is listed for this step.
Step 9: 2-Hydroxy-3-keto-5-methylthiopentenyl-1-phosphate <=> 1,2-Dihydroxy-5-(methylthio)pent-1-en-3-one. Reaction R07394. No gene is listed for this step.
Alternative to steps 8-9: 2,3-Diketo-5-methylthiopentyl-1-phosphate <=> 1,2-Dihydroxy-5-(methylthio)pent-1-en-3-one. 2,3-Diketo-5-methylthiopentyl-1-phosphate + H2O <=> 1,2-Dihydroxy-5-(methylthio)pent-1-en-3-one + Orthophosphate (R07395, EC 3.1.3.77). Catalysed by enolase-phosphatase E1: T223_18640.
Step 10: 1,2-Dihydroxy-5-(methylthio)pent-1-en-3-one <=> 4-Methylthio-2-oxobutanoic acid. 1,2-Dihydroxy-5-(methylthio)pent-1-en-3-one + Oxygen <=> 4-Methylthio-2-oxobutanoic acid + Formate (R07364, EC 1.13.11.54). Catalysed by 1,2-dihydroxy-3-keto-5-methylthiopentene dioxygenase: T223_18645.
Step 11: 4-Methylthio-2-oxobutanoic acid <=> L-Methionine. 4-Methylthio-2-oxobutanoic acid + L-Glutamate <=> L-Methionine + 2-Oxoglutarate (R07396, EC 2.6.1.57). Catalysed by aromatic-amino-acid transaminase: T223_09665.

## Reaction sequence 14
Step 1: L-Leucine <=> 4-Methyl-2-oxopentanoate. L-Leucine + 2-Oxoglutarate <=> 4-Methyl-2-oxopentanoate + L-Glutamate (R01090, EC 2.6.1.42). Catalysed by branched-chain amino acid aminotransferase: T223_27645.
Step 2: 4-Methyl-2-oxopentanoate + Enzyme N6-(lipoyl)lysine => [Dihydrolipoyllysine-residue (2-methylpropanoyl)transferase] S-(3-methylbutanoyl)dihydrolipoyllysine. 4-Methyl-2-oxopentanoate + Thiamin diphosphate <=> 3-Methyl-1-hydroxybutyl-ThPP + CO2 (R07601, EC 1.2.4.4). Catalysed by 2-oxoisovalerate dehydrogenase E1 component subunit alpha: T223_08215, T223_15615; 2-oxoisovalerate dehydrogenase E1 component subunit beta: T223_08220, T223_15610. Then: 3-Methyl-1-hydroxybutyl-ThPP + Enzyme N6-(lipoyl)lysine <=> [Dihydrolipoyllysine-residue (2-methylpropanoyl)transferase] S-(3-methylbutanoyl)dihydrolipoyllysine + Thiamin diphosphate (R07602, EC 1.2.4.4). Catalysed by 2-oxoisovalerate dehydrogenase E1 component subunit alpha: T223_08215, T223_15615; 2-oxoisovalerate dehydrogenase E1 component subunit beta: T223_08220, T223_15610.
Step 3: [Dihydrolipoyllysine-residue (2-methylpropanoyl)transferase] S-(3-methylbutanoyl)dihydrolipoyllysine <=> 3-Methylbutanoyl-CoA + Enzyme N6-(dihydrolipoyl)lysine. 3-Methylbutanoyl-CoA + Enzyme N6-(dihydrolipoyl)lysine <=> CoA + [Dihydrolipoyllysine-residue (2-methylpropanoyl)transferase] S-(3-methylbutanoyl)dihydrolipoyllysine (R04097, EC 2.3.1.168). Catalysed by 2-oxoisovalerate dehydrogenase E2 component (dihydrolipoyl transacylase): T223_08225, T223_15605.
Step 4: Enzyme N6-(dihydrolipoyl)lysine <=> Enzyme N6-(lipoyl)lysine. Reaction R07618 (T223_13385, T223_15600, T223_19135, T223_26700), as in step 6 of reaction sequence 3.
Step 5: From the product of step 3: 3-Methylbutanoyl-CoA <=> 3-Methylcrotonyl-CoA. 3-Methylbutanoyl-CoA + FAD <=> 3-Methylcrotonyl-CoA + FADH2 (R04095, EC 1.3.8.4, 1.3.8.7). Catalysed by acyl-CoA dehydrogenase: T223_14085, T223_15840, T223_19410, T223_22680, T223_27465, T223_27545; isovaleryl-CoA dehydrogenase: T223_16895.
Step 6: 3-Methylcrotonyl-CoA <=> 3-Methylglutaconyl-CoA. ATP + 3-Methylcrotonyl-CoA + HCO3- <=> ADP + Orthophosphate + 3-Methylglutaconyl-CoA (R04138, EC 6.4.1.4). Catalysed by 3-methylcrotonyl-CoA carboxylase alpha subunit: T223_16910; 3-methylcrotonyl-CoA carboxylase beta subunit: T223_16900.
Step 7: 3-Methylglutaconyl-CoA <=> (S)-3-Hydroxy-3-methylglutaryl-CoA. (S)-3-Hydroxy-3-methylglutaryl-CoA <=> 3-Methylglutaconyl-CoA + H2O (R02085, EC 4.2.1.18). Catalysed by methylglutaconyl-CoA hydratase: T223_16905.
Step 8: (S)-3-Hydroxy-3-methylglutaryl-CoA <=> Acetoacetate. (S)-3-Hydroxy-3-methylglutaryl-CoA <=> Acetyl-CoA + Acetoacetate (R01360, EC 4.1.3.4). Catalysed by hydroxymethylglutaryl-CoA lyase: T223_16915.

## Reaction sequence 15
Step 1: Chorismate <=> 4-Hydroxybenzoate. 4-Hydroxybenzoate + Pyruvate <=> Chorismate (R01302, EC 4.1.3.40). Catalysed by chorismate lyase: T223_29400.
Step 2: 4-Hydroxybenzoate + all-trans-Polyprenyl diphosphate <=> 4-Hydroxy-3-polyprenylbenzoate. all-trans-Polyprenyl diphosphate + 4-Hydroxybenzoate <=> 4-Hydroxy-3-polyprenylbenzoate + Diphosphate (R05000, EC 2.5.1.39). Catalysed by 4-hydroxybenzoate polyprenyltransferase: ubiA (T223_29405).
Step 3: 4-Hydroxy-3-polyprenylbenzoate <=> 2-Polyprenylphenol. 2-Polyprenylphenol + CO2 <=> 4-Hydroxy-3-polyprenylbenzoate (R04985, EC 4.1.1.98). Catalysed by 4-hydroxy-3-polyprenylbenzoate decarboxylase: T223_28790; flavin prenyltransferase: T223_04685.
Step 4: 2-Polyprenylphenol <=> 2-Polyprenyl-6-hydroxyphenol. 2-Polyprenylphenol + NADPH + H+ + Oxygen <=> 2-Polyprenyl-6-hydroxyphenol + NADP+ + H2O (R08768, EC 1.14.13.240). Catalysed by 2-polyprenylphenol 6-hydroxylase: T223_28705.
Step 5: 2-Polyprenyl-6-hydroxyphenol <=> 2-Polyprenyl-6-methoxyphenol. 2-Polyprenyl-6-hydroxyphenol + S-Adenosyl-L-methionine <=> 2-Polyprenyl-6-methoxyphenol + S-Adenosyl-L-homocysteine (R08769, EC 2.1.1.222). Catalysed by 2-polyprenyl-6-hydroxyphenyl methylase / 3-demethylubiquinone-9 3-methyltransferase: T223_09530.
Step 6: 2-Polyprenyl-6-methoxyphenol <=> 2-Methoxy-6-all-trans-polyprenyl-1,4-benzoquinol. 2-Polyprenyl-6-methoxyphenol + Oxygen <=> 2-Methoxy-6-all-trans-polyprenyl-1,4-benzoquinol + H2O (R12658, EC 1.14.13.-). Catalysed by 2-octaprenyl-6-methoxyphenol hydroxylase: T223_28715.
Step 7: 2-Methoxy-6-all-trans-polyprenyl-1,4-benzoquinol <=> 5-Methoxy-2-methyl-3-(all-trans-polyprenyl)benzene-1,4-diol. S-Adenosyl-L-methionine + 2-Methoxy-6-all-trans-polyprenyl-1,4-benzoquinol <=> S-Adenosyl-L-homocysteine + 5-Methoxy-2-methyl-3-(all-trans-polyprenyl)benzene-1,4-diol (R09737, EC 2.1.1.201). Catalysed by demethylmenaquinone methyltransferase / 2-methoxy-6-polyprenyl-1,4-benzoquinol methylase: ubiE (T223_27895).
Step 8: 5-Methoxy-2-methyl-3-(all-trans-polyprenyl)benzene-1,4-diol <=> 3-Demethylubiquinol. 5-Methoxy-2-methyl-3-(all-trans-polyprenyl)benzene-1,4-diol + Reduced acceptor + Oxygen <=> 3-Demethylubiquinol + Acceptor + H2O (R12067, EC 1.14.99.60). Catalysed by 3-demethoxyubiquinol 3-hydroxylase: T223_03235.
Step 9: 3-Demethylubiquinol <=> Ubiquinol. S-Adenosyl-L-methionine + 3-Demethylubiquinol <=> S-Adenosyl-L-homocysteine + Ubiquinol (R12657, EC 2.1.1.64). Catalysed by 2-polyprenyl-6-hydroxyphenyl methylase / 3-demethylubiquinone-9 3-methyltransferase: T223_09530.

## Reaction sequence 16
Step 1: Oxaloacetate + Propanoyl-CoA <=> 2-Methylcitrate. 2-Methylcitrate + CoA <=> Propanoyl-CoA + Oxaloacetate + H2O (R00931, EC 2.3.3.5). Catalysed by 2-methylcitrate synthase: T223_23195.

Name of this pathway: Metabolic pathways - Pseudomonas aeruginosa LES431
KEGG pathway pael01100
